AGORA2 Salmonella enterica subsp enterica serovar Hadar str 2012K 0272: Glycolysis/gluconeogenesis
Organism: Salmonella enterica subsp enterica serovar Hadar str 2012K 0272
37 reactions and 61 genes.

- H2O + Salicin 6-phosphate -> 2-(Hydroxymethyl)phenol + D-Glucose 6-phosphate in the cytosol. 6-phospho-beta-glucosidase (EC 3.2.1.86), encoded by WP_001230141.1 or WP_001270471.1 or WP_000078778.1 or L092_RS0118230.
- D-Glucose 6-phosphate <-> beta-D-glucose 6-phosphate in the cytosol. alpha-D-Glucose 6-phosphate ketol-isomerase (EC 5.3.1.9), encoded by WP_000790026.1 or L092_RS0112775.
- beta-D-glucose 6-phosphate <-> D-Fructose 6-phosphate in the cytosol. beta-D-Glucose 6-phosphate ketol-isomerase (EC 5.3.1.9), encoded by L092_RS0112775 or WP_000790026.1.
- ATP + D-Fructose 6-phosphate -> ADP + D-Fructose 1,6-bisphosphate + H+ in the cytosol. Phosphofructokinase (EC 2.7.1.11), encoded by 1328328.3.2065_23.peg or 1328328.3.76_22.peg.
- D-Fructose 1,6-bisphosphate <-> Dihydroxyacetone phosphate + Glyceraldehyde 3-phosphate in the cytosol. Fructose-Bisphosphate Aldolase (EC 4.1.2.13), encoded by 1328328.3.2989_4.peg or 1328328.3.3693_5.peg or 1328328.3.4167_5.peg.
- Dihydroxyacetone phosphate <-> Glyceraldehyde 3-phosphate in the cytosol. Triose-Phosphate Isomerase (EC 5.3.1.1), encoded by 1328328.3.96_45.peg.
- Glyceraldehyde 3-phosphate + NAD+ + phosphate <-> 3-Phospho-D-glyceroyl phosphate + H+ + NADH in the cytosol. Glyceraldehyde-3-Phosphate Dehydrogenase (EC 1.2.1.12, 1.2.1.59), no gene assigned.
- 3-Phospho-D-glyceroyl phosphate + H2O -> 3-Phospho-D-glycerate + H+ + phosphate in the cytosol. Acylphosphatase (EC 3.6.1.7), encoded by L092_RS0115630.
- 3-Phospho-D-glycerate + ATP <-> 3-Phospho-D-glyceroyl phosphate + ADP in the cytosol. Phosphoglycerate Kinase (EC 2.7.2.3), encoded by 1328328.3.3694_30.peg.
- 3-Phospho-D-glyceroyl phosphate <-> 2,3-bisphosphonato-D-glycerate(5-) + H+ in the cytosol. Diphosphoglyceromutase (EC 5.4.2.4), encoded by L092_RS0107850 or WP_000790545.1.
- Glyceraldehyde 3-phosphate + NADP+ + phosphate <-> 3-Phospho-D-glyceroyl phosphate + H+ + NADPH in the cytosol. D-Glyceraldehyde-3-phosphate:NADP+ oxidoreductase(phosphorylating) (EC 1.2.1.13, 1.2.1.59), encoded by 1328328.3.832_12.peg.
- D-Glycerate 2-phosphate <-> 3-Phospho-D-glycerate in the cytosol. Phosphoglycerate Mutase (EC 5.4.2.1, 5.4.2.11, 5.4.2.12), encoded by 1328328.3.284_33.peg or 1328328.3.4241_34.peg or 1328328.3.811_33.peg.
- D-Fructose 1,6-bisphosphate + H2O -> D-Fructose 6-phosphate + phosphate in the cytosol. Fructose-Bisphosphatase (EC 3.1.3.11), encoded by 1328328.3.100_10.peg or 1328328.3.942_8.peg.
- D-Glucose 6-phosphate <-> D-Fructose 6-phosphate in the cytosol. Glucose-6-Phosphate Isomerase (EC 5.3.1.9), encoded by 1328328.3.2556_27.peg.
- D-Glucose 1-phosphate <-> D-Glucose 6-phosphate in the cytosol. Phosphoglucomutase (EC 5.4.2.2, 5.4.2.5, 5.4.2.8), no gene assigned.
- H2O + Salicin 6-phosphate -> 2-(Hydroxymethyl)phenol + beta-D-glucose 6-phosphate in the cytosol. Salicin 6 phosphate glucohydrolase (EC 3.2.1.86), encoded by (WP_001230141.1 or L092_RS0118230 or WP_001270471.1 or WP_000078778.1) or (L092_RS0118230 or WP_001270471.1 or WP_000078778.1 or WP_001230141.1).
- Arbutin 6-phosphate + H2O -> D-Glucose 6-phosphate + Hydroquinone in the cytosol. Arbutin 6-phosphate glucohydrolase (EC 3.2.1.86), encoded by WP_001230141.1 or WP_000078778.1 or WP_001270471.1 or L092_RS0118230.
- Arbutin 6-phosphate + H2O -> beta-D-glucose 6-phosphate + Hydroquinone in the cytosol. Arbutin 6-phosphate glucohydrolase (EC 3.2.1.86), encoded by (WP_001230141.1 or L092_RS0118230 or WP_000078778.1 or WP_001270471.1) or (WP_001230141.1 or L092_RS0118230 or WP_000078778.1 or WP_001270471.1).
- Ethanol + NAD+ <-> Acetaldehyde + H+ + NADH in the cytosol. alcohol dehydrogenase (ethanol) (EC 1.1.1.1, 1.1.1.71), encoded by (WP_000645183.1 or WP_000864928.1 or L092_RS0107435 or L092_RS0106480 or WP_000152563.1 or L092_RS0104220) or (L092_RS0104220 or WP_000152563.1 or WP_000864928.1 or WP_000645183.1 or L092_RS0106480 or L092_RS0107435).
- Acetaldehyde + H2O + NAD+ -> Acetate + 2 H+ + NADH in the cytosol. Aldehyde Dehydrogenase (Acetaldehyde, NAD) (EC 1.2.1.3, 1.2.1.5), encoded by WP_000153505.1 or WP_000183988.1 or WP_001097682.1 or L092_RS0118700.
- Acetate + ATP + CoA -> Acetyl-CoA + AMP + Diphosphate in the cytosol. Acetyl Coenzyme A Synthetase (EC 6.2.1.1), encoded by WP_000083877.1 or L092_RS0105205.
- Acetaldehyde + Thiamine diphosphate <-> Hydroxy ethyl Thiamin diphosphate in the cytosol. Thiamin diphosphate carboxylase, encoded by L092_RS0117065 or L092_RS0117065.
- D-Glyceraldehyde + H2O + NAD+ -> D-glycerate + 2 H+ + NADH in the cytosol. aldehyde dehydrogenase D glyceraldehyde NAD, encoded by L092_RS0118700 or WP_001097682.1 or WP_000183988.1 or WP_000153505.1.
- 6-Phospho-beta-D-glucosyl-(1,4)-D-glucose + H2O -> D-Glucose 6-phosphate + D-glucose in the cytosol. 6-phospho-beta-glucosidase (EC 3.2.1.86), encoded by (WP_000078778.1 or WP_001270471.1 or L092_RS0118230 or WP_001230141.1) or (WP_001230141.1 or WP_000078778.1 or WP_001270471.1 or L092_RS0118230).
- beta D-glucose <-> D-glucose in the cytosol. aldose 1-epimerase (glucose), reversible (EC 5.1.3.3), encoded by (WP_000555579.1 or L092_RS0103925) or L092_RS0103910.
- ATP + D-glucose -> ADP + D-Glucose 6-phosphate + H+ in the cytosol. Hexokinase (D-Glucose:ATP) (EC 2.7.1.1, 2.7.1.2), encoded by L092_RS0117095 or WP_000170380.1.
- D-Glycerate 2-phosphate <-> H2O + Phosphoenolpyruvate in the cytosol. Enolase (EC 4.2.1.11), encoded by 1328328.3.505_3.peg.
- ADP + H+ + Phosphoenolpyruvate -> ATP + Pyruvate in the cytosol. Pyruvate Kinase (EC 2.7.1.40), encoded by 1328328.3.2116_36.peg or 1328328.3.2618_36.peg.
- L-lactate + NAD+ <-> H+ + NADH + Pyruvate in the cytosol. L-Lactate Dehydrogenase (EC 1.1.1.27), encoded by L092_RS0121090 or L092_RS0121090.
- ATP + H2O + Pyruvate -> AMP + 2 H+ + Phosphoenolpyruvate + phosphate in the cytosol. phosphoenolpyruvate synthase (EC 2.7.9.2), encoded by WP_000069340.1 or L092_RS0110390.
- ATP + D-Fructose 1-phosphate -> ADP + D-Fructose 1,6-bisphosphate + H+ in the cytosol. fructose-1-phosphate kinase (EC 2.7.1.56), encoded by (unknown gene and (L092_RS0112325 or WP_000091249.1 or WP_001520582.1)) or (L092_RS0103920 or WP_001049356.1).
- D-Glucose 1-phosphate + H2O -> D-glucose + phosphate in the cytosol. Glucose-1-phosphatase, irreversible, encoded by L092_RS0115805 or WP_000965695.1.
- ATP + D-Glucose 1-phosphate + H+ -> ADP alpha-D-glucoside(2-) + Diphosphate in the cytosol. glucose-1-phosphate adenylyltransferase (EC 2.7.7.27), encoded by unknown gene and (L092_RS0121905 or WP_000253994.1).
- ATP + beta D-glucose -> ADP + beta-D-glucose 6-phosphate + H+ in the cytosol. ATPD-glucose 6-phosphotransferase (EC 2.7.1.1), encoded by WP_000170380.1 or L092_RS0117095.
- dihydrolipoamide + NAD+ -> H+ + lipoamide + NADH in the cytosol. pyruvate dehydrogenase (dihydrolipoamide dehydrogenase) (EC 1.8.1.4), encoded by L092_RS0122870 or WP_000972959.1.
- 3-Phospho-D-erythronate <-> H2O + Phosphoenol-4-deoxy-3-tetrulosonate in the cytosol. 3-Phospho-D-erythronate hydro-lyase, encoded by L092_RS0117600 or WP_001255561.1.
- ATP + D-Tagatose 6-phosphate -> ADP + H+ + D-Tagatose 1,6-biphosphate in the cytosol. Phosphofructokinase (EC 2.7.1.11), encoded by (unknown gene and (L092_RS0112325 or WP_001520582.1 or WP_000091249.1)) or L092_RS0100345 or (L092_RS0103920 or WP_001049356.1).

Genes: WP_001230141.1, WP_001270471.1, WP_000078778.1, L092_RS0118230, WP_000083877.1, L092_RS0105205, L092_RS0115630, WP_000645183.1, WP_000864928.1, L092_RS0107435, L092_RS0106480, WP_000152563.1, L092_RS0104220, WP_000153505.1, WP_000183988.1, WP_001097682.1, L092_RS0118700, L092_RS0107850, WP_000790545.1, 1328328.3.505_3.peg, 1328328.3.2989_4.peg, 1328328.3.3693_5.peg, 1328328.3.4167_5.peg, 1328328.3.100_10.peg, 1328328.3.942_8.peg, L092_RS0112325, WP_000091249.1, WP_001520582.1, L092_RS0103920, WP_001049356.1, L092_RS0115805, WP_000965695.1, WP_000790026.1, L092_RS0112775, WP_000555579.1, L092_RS0103925, L092_RS0103910, 1328328.3.832_12.peg, L092_RS0121905, WP_000253994.1, L092_RS0117095, WP_000170380.1, L092_RS0121090, L092_RS0122870, WP_000972959.1, L092_RS0117600, WP_001255561.1, 1328328.3.2065_23.peg, 1328328.3.76_22.peg, L092_RS0100345, 1328328.3.2556_27.peg, 1328328.3.3694_30.peg, 1328328.3.284_33.peg, 1328328.3.4241_34.peg, 1328328.3.811_33.peg, WP_000069340.1, L092_RS0110390, 1328328.3.2116_36.peg, 1328328.3.2618_36.peg, L092_RS0117065, 1328328.3.96_45.peg